One subsystem of Lactobacillus mali KCTC 3596 = DSM 20444 (Tjmoutinho/Lactobacillus), a genome-scale metabolic model of Liquorilactobacillus mali KCTC 3596 = DSM 20444: 5 reactions and 4 genes.
The model file names no subsystems; reactions are grouped by the subsystem or pathway that their identifiers have in BiGG, VMH, KEGG or MetaCyc, so a group may be only a fragment of its pathway.

1. ATP:thiamine diphosphotransferase, EC 2.7.6.2
   ATP + Thiamin ⇌ AMP + TPP + H+  (cytosol)
   Genes: 1046596_._4_._peg_._990

2. ATP:thiamin-phosphate phosphotransferase, EC 2.7.4.16
   ATP + H+ + Thiamine phosphate ⇌ ADP + TPP  (cytosol)
   Genes: 1046596_._4_._peg_._437

3. Thiamin hydrolase, EC 3.5.99.2
   H2O + Thiamin → H+ + Toxopyrimidine + 4-Methyl-5--2-hydroxyethyl-thiazole  (cytosol)
   Genes: 1046596_._4_._peg_._2441

4. ATP:4-amino-5-hydroxymethyl-2-methylpyrimidine 5-phosphotransferase, EC 2.7.1.49
   ATP + Toxopyrimidine ⇌ ADP + H+ + 4-Amino-5-phosphomethyl-2-methylpyrimidine  (cytosol)
   Genes: 1046596_._4_._peg_._548

5. ATP:4-amino-2-methyl-5-phosphomethylpyrimidine phosphotransferase, EC 2.7.4.7
   ATP + H+ + 4-Amino-5-phosphomethyl-2-methylpyrimidine ⇌ ADP + 4-Amino-2-methyl-5-diphosphomethylpyrimidine  (cytosol)
   Genes: 1046596_._4_._peg_._548

Genes: 1046596_._4_._peg_._548, 1046596_._4_._peg_._990, 1046596_._4_._peg_._2441, 1046596_._4_._peg_._437

Subsystem: Thiamine metabolism